One subsystem of AGORA 1.03 Gemella sanguinis M325, a genome-scale metabolic model of Gemella sanguinis M325: 3 reactions and 3 genes.

1. malic enzyme (NAD), EC 1.1.1.38, 1.1.1.39
   (S)-malate(2-) + Nicotinamide adenine dinucleotide => carbon dioxide + Nicotinamide adenine dinucleotide - reduced + pyruvate  (cytosol)
   Genes: g.2335.peg.1510

2. ITP oxaloacetate carboxy lyase adding ITP phosphoenolpyruvate forming, irreversible
   ITP(3-) + Oxaloacetate => carbon dioxide + IDP(3-) + Phosphoenolpyruvate  (cytosol)
   Genes: g.2335.peg.265

3. 2-oxoglutarate synthase (rev)
   carbon dioxide + Reduced ferredoxin + Succinyl-CoA <=> 2-Oxoglutarate + Coenzyme A + Oxidized ferredoxin + proton  (cytosol)
   Genes: 562983.3.peg.1355

Subsystem: Citric acid cycle